Phenylpropanoid biosynthesis in an organism or community that the file does not name
Subsystem of 1496.2746.PATRIC.KEGGprot.bhi (csbl/cdifficile_diet_interactions), a genome-scale metabolic model of an organism or community that the file does not name. It holds 4 reactions and 4 genes.
The model file names no subsystems; reactions are grouped by the subsystem or pathway that their identifiers have in BiGG, VMH, KEGG or MetaCyc, so a group may be only a fragment of its pathway.
The model names genes by KEGG entries, such as din:Selin_2041. These are probably homologs, not this organism's own genes.

reaction | equation | compartment | EC | gene rule | PMID
phenylacrylic acid decarboxylase | 4-Coumarate + H+ -> 4-Vinylphenol + CO2 | cytosol | 4.1.1.- | din:Selin_2041 | -
rxn02415 | Caffeate + H+ -> 3,4-Dihydroxystyrene + CO2 | cytosol | 4.1.1.- | din:Selin_2041 | -
Beta-D-Glucosyl-2-Coumarinate Glucohydrolase | beta-D-Glucosyl-2-coumarinate + H2O <-> 2-Coumarinate + beta-D-Glucose | cytosol | 3.2.1.21 | noa:BKM31_32915 or now:GBF35_11770 | -
S-Adenosyl-L-Methionine:Caffeoyl-Coa 3-O-Methyltransferase | 5-Hydroxyferuloyl-CoA + S-Adenosyl-L-methionine <-> Sinapoyl-CoA + S-Adenosyl-homocysteine + H+ | cytosol | 2.1.1.104 | bce:BC4378 | -